Xylene degradation - Haloferax volcanii wsp1
KEGG pathway hale00622
Organism: Haloferax volcanii wsp1 (Prokaryotes > Archaea > Methanobacteriota > Haloferax)
The steps and any description are KEGG's general ones. This genome's genes are matched to them by orthology.
Class: Metabolism > Xenobiotics biodegradation and metabolism

[Reactions]
4-Methylcatechol => 2-Hydroxy-5-methyl-cis,cis-muconic semialdehyde. 4-Methylcatechol + Oxygen <=> 2-Hydroxy-5-methyl-cis,cis-muconic semialdehyde (R05295, EC 1.13.11.2). Catalysed by catechol 2,3-dioxygenase: G3A49_02205.
2,3-Dihydroxytoluene => 2-Hydroxy-6-keto-2,4-heptadienoate. 2,3-Dihydroxytoluene + Oxygen <=> 2-Hydroxy-6-keto-2,4-heptadienoate (R04089, EC 1.13.11.2). Catalysed by catechol 2,3-dioxygenase: G3A49_02205.
